A KEGG organism pathway
Organism: Bacillus sp. BS34A (Prokaryotes > Bacteria > Bacilli > Bacillus)
The steps and any description are KEGG's general ones. This genome's genes are matched to them by orthology.

[Reaction sequence 1]
Step 1: beta-D-Glucose 6-phosphate => D-Glucono-1,5-lactone 6-phosphate. beta-D-Glucose 6-phosphate + NADP+ <=> D-Glucono-1,5-lactone 6-phosphate + NADPH + H+ (R02736, EC 1.1.1.363, 1.1.1.49). Catalysed by glucose-6-phosphate 1-dehydrogenase: zwf (BS34A_26200). Alternatively: beta-D-Glucose 6-phosphate + NAD+ <=> D-Glucono-1,5-lactone 6-phosphate + NADH + H+ (R10907, EC 1.1.1.363). Catalysed by glucose-6-phosphate 1-dehydrogenase: zwf.
Step 2: D-Glucono-1,5-lactone 6-phosphate => 6-Phospho-D-gluconate. D-Glucono-1,5-lactone 6-phosphate + H2O <=> 6-Phospho-D-gluconate (R02035, EC 3.1.1.31). Catalysed by 6-phosphogluconolactonase: ykgB (BS34A_14400).
Step 3: 6-Phospho-D-gluconate => D-Ribulose 5-phosphate. 6-Phospho-D-gluconate + NADP+ <=> D-Ribulose 5-phosphate + CO2 + NADPH + H+ (R01528, EC 1.1.1.44). Catalysed by 6-phosphogluconate dehydrogenase: yqeC (BS34A_28170), yqjI (BS34A_26210), gntZ (BS34A_43350). Alternatively: 6-Phospho-D-gluconate + NAD+ <=> D-Ribulose 5-phosphate + CO2 + NADH + H+ (R10221, EC 1.1.1.343). Catalysed by 6-phosphogluconate dehydrogenase: yqeC, yqjI, gntZ.
Step 4: D-Ribulose 5-phosphate <=> D-Xylulose 5-phosphate (R01529, EC 5.1.3.1). Catalysed by ribulose-phosphate 3-epimerase: rpe (BS34A_17480).
Step 5: From the product of step 3: D-Ribulose 5-phosphate <=> D-Ribose 5-phosphate. D-Ribose 5-phosphate <=> D-Ribulose 5-phosphate (R01056, EC 5.3.1.6). Catalysed by ribose 5-phosphate isomerase B: ywlF (BS34A_40070).
Step 6: D-Ribose 5-phosphate + D-Xylulose 5-phosphate <=> Sedoheptulose 7-phosphate + D-Glyceraldehyde 3-phosphate. Sedoheptulose 7-phosphate + D-Glyceraldehyde 3-phosphate <=> D-Ribose 5-phosphate + D-Xylulose 5-phosphate (R01641, EC 2.2.1.1). Catalysed by transketolase: tkt (BS34A_19830).
Step 7: Sedoheptulose 7-phosphate + D-Glyceraldehyde 3-phosphate <=> D-Erythrose 4-phosphate + D-Fructose 6-phosphate (R08575, EC 2.2.1.2). Catalysed by transaldolase: ywjH (BS34A_40260).
Step 8: D-Erythrose 4-phosphate + D-Xylulose 5-phosphate <=> D-Fructose 6-phosphate + D-Glyceraldehyde 3-phosphate. D-Fructose 6-phosphate + D-Glyceraldehyde 3-phosphate <=> D-Erythrose 4-phosphate + D-Xylulose 5-phosphate (R01067, EC 2.2.1.1). Catalysed by transketolase: tkt.
Step 9: D-Fructose 6-phosphate <=> alpha-D-Glucose 6-phosphate. alpha-D-Glucose 6-phosphate <=> D-Fructose 6-phosphate (R13199, EC 5.3.1.9). Catalysed by glucose-6-phosphate isomerase: pgi (BS34A_34320).
Step 10: alpha-D-Glucose 6-phosphate <=> beta-D-Glucose 6-phosphate (R02739, EC 5.3.1.9). Catalysed by glucose-6-phosphate isomerase: pgi.

[Reaction sequence 2]
Step 1: D-Ribulose 5-phosphate + Formaldehyde <=> D-arabino-Hex-3-ulose 6-phosphate (R05338, EC 4.1.2.43). Catalysed by 3-hexulose-6-phosphate synthase: hxlA (BS34A_04030).
Step 2: D-arabino-Hex-3-ulose 6-phosphate <=> D-Fructose 6-phosphate (R05339, EC 5.3.1.27). Catalysed by 6-phospho-3-hexuloisomerase: hxlB (BS34A_04020).
Step 3: D-Fructose 6-phosphate => D-Fructose 1,6-bisphosphate. ATP + D-Fructose 6-phosphate <=> ADP + D-Fructose 1,6-bisphosphate (R00756, EC 2.7.1.11). Catalysed by 6-phosphofructokinase 1: pfkA (BS34A_31820).
Step 4: D-Fructose 1,6-bisphosphate <=> D-Glyceraldehyde 3-phosphate. D-Fructose 1,6-bisphosphate <=> Glycerone phosphate + D-Glyceraldehyde 3-phosphate (R01068, EC 4.1.2.13). Catalysed by fructose-bisphosphate aldolase, class II: fbaA (BS34A_40270).

[Further reactions]
2-Dehydro-3-deoxy-6-phospho-D-gluconate <=> D-Glyceraldehyde 3-phosphate + Pyruvate (R05605, EC 4.1.2.14). Catalysed by 2-dehydro-3-deoxyphosphogluconate aldolase / (4S)-4-hydroxy-2-oxoglutarate aldolase: kdgA (BS34A_24370).
D-Ribose 5-phosphate <=> 5-Phospho-alpha-D-ribose 1-diphosphate. ATP + D-Ribose 5-phosphate <=> AMP + 5-Phospho-alpha-D-ribose 1-diphosphate (R01049, EC 2.7.6.1). Catalysed by ribose-phosphate pyrophosphokinase: prs (BS34A_00680).
2-Dehydro-3-deoxy-D-gluconate => 2-Dehydro-3-deoxy-6-phospho-D-gluconate. ATP + 2-Dehydro-3-deoxy-D-gluconate <=> ADP + 2-Dehydro-3-deoxy-6-phospho-D-gluconate (R01541, EC 2.7.1.45). Catalysed by 2-dehydro-3-deoxygluconokinase: kdgK (BS34A_24380).
D-Fructose 1,6-bisphosphate => D-Fructose 6-phosphate. D-Fructose 1,6-bisphosphate + H2O <=> D-Fructose 6-phosphate + Orthophosphate (R00762, EC 3.1.3.11). Catalysed by fructose-1,6-bisphosphatase II: glpX (BS34A_40240); fructose-1,6-bisphosphatase III: fbp (BS34A_43470).
alpha-D-Glucose 6-phosphate <=> beta-D-Fructose 6-phosphate (R02740, EC 5.3.1.9). Catalysed by glucose-6-phosphate isomerase: pgi.
D-Gluconic acid => 6-Phospho-D-gluconate. ATP + D-Gluconic acid <=> ADP + 6-Phospho-D-gluconate (R01737, EC 2.7.1.12). Catalysed by gluconokinase: gntK (BS34A_43330).
D-Gluconic acid <=> 2-Keto-D-gluconic acid. D-Gluconic acid + NADP+ <=> 2-Keto-D-gluconic acid + NADPH + H+ (R01739, EC 1.1.1.215). Catalysed by glyoxylate/hydroxypyruvate/2-ketogluconate reductase: yvcT (BS34A_37770).
D-Ribose <=> D-Ribose 5-phosphate. ATP + D-Ribose <=> ADP + D-Ribose 5-phosphate (R01051, EC 2.7.1.15). Catalysed by ribokinase: rbsK (BS34A_39050).
alpha-D-Ribose 1-phosphate <=> D-Ribose 5-phosphate (R01057, EC 5.4.2.2, 5.4.2.7). Catalysed by phosphoglucomutase: pgcA (BS34A_10510); phosphopentomutase: drm (BS34A_25820).
beta-D-Glucose <=> D-Glucono-1,5-lactone. beta-D-Glucose + NAD+ <=> D-Glucono-1,5-lactone + NADH + H+ (R01520, EC 1.1.1.47). Catalysed by glucose 1-dehydrogenase: ycdF (BS34A_03380), gdh (BS34A_04510).
beta-D-Glucose <=> D-Glucono-1,5-lactone. beta-D-Glucose + NADP+ <=> D-Glucono-1,5-lactone + NADPH + H+ (R01521, EC 1.1.1.47). Catalysed by glucose 1-dehydrogenase: ycdF, gdh.
2-Deoxy-D-ribose 1-phosphate <=> 2-Deoxy-D-ribose 5-phosphate (R02749, EC 5.4.2.7). Catalysed by phosphopentomutase: drm.
2-Deoxy-D-ribose 5-phosphate <=> D-Glyceraldehyde 3-phosphate. 2-Deoxy-D-ribose 5-phosphate <=> D-Glyceraldehyde 3-phosphate + Acetaldehyde (R01066, EC 4.1.2.4). Catalysed by deoxyribose-phosphate aldolase: deoC (BS34A_42680).
Deoxyribose <=> 2-Deoxy-D-ribose 5-phosphate. 2-Deoxy-D-ribose 5-phosphate + ADP <=> Deoxyribose + ATP (R02750, EC 2.7.1.15). Catalysed by ribokinase: rbsK.

Name of this pathway: Pentose phosphate pathway - Bacillus sp. BS34A
KEGG pathway bacl00030
Class: Metabolism > Carbohydrate metabolism

[Modules complete in this genome]
Formaldehyde assimilation, ribulose monophosphate pathway (M00345)
Pentose phosphate pathway (Pentose phosphate cycle) (M00004)
PRPP biosynthesis, ribose-5P => PRPP (M00005)
Pentose phosphate pathway, oxidative phase, glucose-6P => ribulose-5P (M00006)
Pentose phosphate pathway, non-oxidative phase, fructose-6P => ribose-5P (M00007)
Galacturonate degradation, bacteria, galacturonate => pyruvate + glyceraldehyde-3P (M00631)
